aliphatic glucosinolate biosynthesis, side chain elongation cycle in Enterobacter hormaechei
Subsystem of Enterobacter-Hormaechei (paromita98/RECONSTRUCTION-OF-GENOME-SCALE-METABOLIC-MODEL), a genome-scale metabolic model of Enterobacter hormaechei. It holds 3 reactions and 1 gene.

reaction | equation | compartment | EC | gene rule | PMID
rxn00735_c0: (2R,3S)-3-methylmalate:NAD+ oxidoreductase | NAD + D-erythro-3-Methylmalate => CO2 + NADH + 2-Oxobutyrate | cytosol | 1.1.1.85 | NZ_CP035385_1_707764_706676 | -
rxn03062_c0: 3-Isopropylmalate:NAD+ oxidoreductase | NAD + 3-Isopropylmalate <=> H+ + NADH + 2-isopropyl-3-oxosuccinate | cytosol | 1.1.1.85 | NZ_CP035385_1_707764_706676 | -
rxn11245_c0: 3-isopropylmalate dehydrogenase | NAD + 3-Isopropylmalate => CO2 + NADH + 4MOP | cytosol | 1.1.1.85 | NZ_CP035385_1_707764_706676 | -